One subsystem of The Consensus Genome-Scale Metabolic Model of Yeast (SysBioChalmers/MESBcourse), a genome-scale metabolic model of an organism or community that the file does not name: 30 reactions and 26 genes.

reaction | equation | compartment | EC | gene rule | PMID
1-pyrroline-5-carboxylate dehydrogenase | 1-pyrroline-5-carboxylate + 2 H2O + NAD ⇌ H+ + L-glutamate + NADH | mitochondrion | 1.2.1.88 | COBRAProtein401 | 387737
aspartate transaminase | L-glutamate + oxaloacetate → 2-oxoglutarate + L-aspartate | mitochondrion | 2.6.1.1 | COBRAProtein536 | 1482685
L-alanine transaminase | 2-oxoglutarate + L-alanine ⇌ L-glutamate + pyruvate | mitochondrion | 2.6.1.2 | COBRAProtein596 | -
L-erythro-4-hydroxyglutamate:2-oxoglutarate aminotransferase | 2-oxoglutarate + erythro-4-hydroxy-L-glutamic acid → 4-hydroxy-2-oxoglutarate + L-glutamate | mitochondrion | 2.6.1.1 | COBRAProtein536 | -
adenylosuccinate lyase (AICAR) | 5'-phosphoribosyl-4-(N-succinocarboxamide)-5-aminoimidazole → AICAR + fumarate | cytoplasm | 4.3.2.2 | COBRAProtein637 | -
adenylosuccinate lyase | adenylo-succinate ⇌ AMP + fumarate | cytoplasm | 4.3.2.2 | COBRAProtein637 | -
argininosuccinate lyase | (N(omega)-L-arginino)succinic acid ⇌ fumarate + L-arginine | cytoplasm | 4.3.2.1 | COBRAProtein396 | -
alanine glyoxylate aminotransferase | glyoxylate + L-alanine → L-glycine + pyruvate | cytoplasm | 2.6.1.44 | COBRAProtein292 | -
L-1-pyrroline-3-hydroxy-5-carboxylate dehydrogenase | 1-pyrroline-3-hydroxy-5-carboxylic acid + 2 H2O + NAD ⇌ erythro-4-hydroxy-L-glutamic acid + H+ + NADH | mitochondrion | 1.2.1.88 | COBRAProtein401 | -
L-4-hydroxyglutamate semialdehyde dehydrogenase | H2O + L-4-hydroxyglutamic semialdehyde + NAD ⇌ erythro-4-hydroxy-L-glutamic acid + 2 H+ + NADH | mitochondrion | 1.2.1.88 | COBRAProtein401 | -
4-aminobutyrate transaminase | 2-oxoglutarate + gamma-aminobutyrate → L-glutamate + succinic semialdehyde | cytoplasm | 2.6.1.19 | COBRAProtein337 | 10590462
aspartate transaminase | 2-oxoglutarate + L-aspartate ⇌ L-glutamate + oxaloacetate | cytoplasm | 2.6.1.1 | COBRAProtein586 | 1859361
glutamate decarboxylase | H+ + L-glutamate → CO2 + gamma-aminobutyrate | cytoplasm | 4.1.1.15 | COBRAProtein699 | 11031268
glutamate dehydrogenase (NAD) | H2O + L-glutamate + NAD → 2-oxoglutarate + ammonium + H+ + NADH | cytoplasm | 1.4.1.2 | COBRAProtein153 | 14554197
glutamate dehydrogenase (NADP) | 2-oxoglutarate + ammonium + H+ + NADPH → H2O + L-glutamate + NADP(+) | cytoplasm | 1.4.1.4 | COBRAProtein15 or COBRAProtein838 | -
glutamine synthetase | ammonium + ATP + L-glutamate → ADP + H+ + L-glutamine + phosphate | cytoplasm | 6.3.1.2 | COBRAProtein888 | 9611819
asparagine synthase (glutamine-hydrolysing) | ATP + H2O + L-aspartate + L-glutamine → AMP + diphosphate + H+ + L-asparagine + L-glutamate | cytoplasm | 6.3.5.4 | COBRAProtein350 or COBRAProtein901 | 9881155
L-asparaginase | H2O + L-asparagine → ammonium + L-aspartate | cytoplasm | 3.5.1.1 | COBRAProtein201 | 8026756
adenylosuccinate synthase | GTP + IMP + L-aspartate → adenylo-succinate + GDP + 2 H+ + phosphate | cytoplasm | 6.3.4.4 | COBRAProtein735 | -
argininosuccinate synthase | ATP + L-aspartate + L-citrulline ⇌ (N(omega)-L-arginino)succinic acid + AMP + diphosphate + H+ | cytoplasm | 6.3.4.5 | COBRAProtein769 | 35347
aspartate carbamoyltransferase | carbamoyl phosphate + L-aspartate → H+ + N-carbamoyl-L-aspartate + phosphate | cytoplasm | 2.1.3.2, 6.3.5.5 | COBRAProtein474 | -
carbamoyl-phosphate synthase (glutamine-hydrolysing) | 2 ATP + bicarbonate + H2O + L-glutamine → 2 ADP + carbamoyl phosphate + 2 H+ + L-glutamate + phosphate | cytoplasm | 2.1.3.2, 6.3.5.5 | COBRAProtein474 and COBRAProtein505 and COBRAProtein827 | -
glutamate synthase (NADH2) | 2-oxoglutarate + H+ + L-glutamine + NADH → 2 L-glutamate + NAD | cytoplasm | 1.4.1.14 | COBRAProtein145 | 9657994
glutamine-fructose-6-phosphate transaminase | D-fructose 6-phosphate + L-glutamine → alpha-D-glucosamine 6-phosphate + L-glutamate | cytoplasm | 2.6.1.16 | COBRAProtein936 or COBRAProtein535 | 2656689
phosphoribosylpyrophosphate amidotransferase | H2O + L-glutamine + PRPP → 5-phosphoribosylamine + diphosphate + L-glutamate | cytoplasm | 2.4.2.14 | COBRAProtein711 | -
succinate-semialdehyde dehydrogenase (NADP) | H2O + NADP(+) + succinic semialdehyde → 2 H+ + NADPH + succinate | cytoplasm | 1.2.1.16 | COBRAProtein35 | 11031268
L-erythro-4-hydroxyglutamate:2-oxoglutarate aminotransferase | 2-oxoglutarate + erythro-4-hydroxy-L-glutamic acid → 4-hydroxy-2-oxoglutarate + L-glutamate | cytoplasm | 2.6.1.1 | COBRAProtein586 | -
aspartate transaminase | 2-oxoglutarate + L-aspartate ⇌ L-glutamate + oxaloacetate | peroxisome | 2.6.1.1 | COBRAProtein586 | 9288922
tyrosine transaminase | 3-(4-hydroxyphenyl)pyruvate + L-glutamate → 2-oxoglutarate + L-tyrosine | peroxisome | 2.6.1.1 | COBRAProtein586 | -
L-erythro-4-hydroxyglutamate:2-oxoglutarate aminotransferase | 2-oxoglutarate + erythro-4-hydroxy-L-glutamic acid → 4-hydroxy-2-oxoglutarate + L-glutamate | peroxisome | 2.6.1.1 | COBRAProtein586 | -

Genes: COBRAProtein401, COBRAProtein337, COBRAProtein637, COBRAProtein735, COBRAProtein292, COBRAProtein396, COBRAProtein769, COBRAProtein350, COBRAProtein901, COBRAProtein474, COBRAProtein586, COBRAProtein536, COBRAProtein505, COBRAProtein827, COBRAProtein699, COBRAProtein153, COBRAProtein15, COBRAProtein838, COBRAProtein145, COBRAProtein888, COBRAProtein936, COBRAProtein535, COBRAProtein596, COBRAProtein201, COBRAProtein711, COBRAProtein35

Subsystem: Alanine, aspartate and glutamate metabolism